Lysine biosynthesis in Marinobacter psychrophilus
Subsystem of KBase model GCF_001043175.1, a genome-scale metabolic model of Marinobacter psychrophilus. It holds 9 reactions and 6 genes.
The model file names no subsystems; reactions are grouped by the subsystem or pathway that their identifiers have in BiGG, VMH, KEGG or MetaCyc, so a group may be only a fragment of its pathway.

1. rxn03012 (rxn03012_c0), EC 3.5.99.-
   L-2-Amino-6-oxopimelate → H2O + H+ + tetrahydrodipicolinate  (cytosol)
   KEGG R04336

2. Succinyl-CoA:2,3,4,5-tetrahydropyridine-2,6-dicarboxylate N-succinyltransferase (rxn03031_c0), EC 2.3.1.117
   H2O + Succinyl-CoA + tetrahydrodipicolinate ⇌ CoA + N-Succinyl-L-2-amino-6-oxopimelate  (cytosol)
   Genes: ABA45_RS05985
   KEGG R04365

3. N-Succinyl-L-2,6-diaminoheptanedioate:2-oxoglutarate amino-transferase (rxn03087_c0), EC 2.6.1.17
   2-Oxoglutarate + N-Succinyl-L-2,6-diaminopimelate ⇌ L-Glutamate + N-Succinyl-L-2-amino-6-oxopimelate  (cytosol)
   Genes: ABA45_RS15580
   KEGG R04475

4. N-Succinyl-LL-2,6-diaminoheptanedioate amidohydrolase (rxn01973_c0), EC 3.5.1.18
   H2O + N-Succinyl-L-2,6-diaminopimelate ⇌ Succinate + LL-2,6-Diaminopimelate  (cytosol)
   Genes: ABA45_RS05980
   KEGG R02734

5. LL-2,6-Diaminoheptanedioate 2-epimerase (rxn01974_c0), EC 5.1.1.7
   LL-2,6-Diaminopimelate ⇌ meso-2,6-Diaminopimelate  (cytosol)
   Genes: ABA45_RS02640
   KEGG R02735

6. UDP-N-acetylmuramoyl-L-alanyl-D-glutamate:(L)-meso-2,6-diaminoheptanedioate gamma-ligase (ADP-forming) (rxn02011_c0), EC 6.3.2.13
   ATP + meso-2,6-Diaminopimelate + UDP-N-acetylmuramoyl-L-alanyl-D-glutamate → ADP + Phosphate + H+ + UDP-N-acetylmuramoyl-L-alanyl-D-gamma-glutamyl-meso-2-6-diaminopimelate  (cytosol)
   Genes: ABA45_RS04030
   KEGG R02788

7. UDP-N-acetylmuramoyl-L-alanyl-D-glutamyl-meso-2,6-diaminoheptanedioate:D-alanyl-D-alanine ligase(ADP-forming) (rxn03164_c0), EC 6.3.2.10, 6.3.2.15
   ATP + Ala-Ala + UDP-N-acetylmuramoyl-L-alanyl-D-gamma-glutamyl-meso-2-6-diaminopimelate → ADP + Phosphate + H+ + UDP-N-acetylmuramoyl-L-alanyl-D-glutamyl-6-carboxy-L-lysyl-D-alanyl- D-alanine  (cytosol)
   KEGG R04617

8. meso-2,6-diaminoheptanedioate carboxy-lyase (L-lysine-forming) (rxn00313_c0), EC 4.1.1.20
   H+ + meso-2,6-Diaminopimelate → CO2 + L-Lysine  (cytosol)
   Genes: ABA45_RS02635
   KEGG R00451

9. 2,3,4,5-Tetrahydrodipicolinate:NADP+ oxidoreductase (rxn02929_c0), EC 1.3.1.26
   NADPH + H+ + Dihydrodipicolinate → NADP + tetrahydrodipicolinate  (cytosol)
   KEGG R04199

Genes: ABA45_RS02640, ABA45_RS04030, ABA45_RS02635, ABA45_RS15580, ABA45_RS05985, ABA45_RS05980